One subsystem of AGORA2 Lactobacillus plantarum subsp plantarum NC8, a genome-scale metabolic model of Lactobacillus plantarum subsp plantarum NC8, version 2.01: 6 reactions and 11 genes.
Reactions are grouped by the subsystem they have in other AGORA2 strains.

- CDP-3,6-dideoxy-D-glucose ⇌ CDP-3,6-dideoxy-D-mannose in the cytoplasm. CDP-3,6-dideoxy-D-glucose 2-epimerase, encoded by NC8_RS07820 or WP_003644142.1.
- ADP + D-Glucose 1-phosphate + H+ ⇌ ADP alpha-D-glucoside(2-) + phosphate in the cytoplasm. ADP:glucose-1-phosphate adenylyltransferase, encoded by WP_003643137.1.
- dTTP + D-Glucose 1-phosphate + H+ → dTDP-glucose(2-) + Diphosphate in the cytoplasm. Glucose-1-Phosphate Thymidylyltransferase (EC 2.7.7.24), encoded by WP_003644154.1 or NC8_RS07885.
- dTDP-glucose(2-) → dTDP-4-dehydro-6-deoxy-alpha-D-glucose(2-) + H2O in the cytoplasm. DTDPglucose 4, 6-Dehydratase (EC 4.2.1.46), encoded by WP_003644156.1 or NC8_RS07895.
- ADP + H+ + alpha-D-Ribose 5-phosphate ⇌ ADPribose + phosphate in the cytoplasm. ADP:D-ribose-5-phosphate adenylyltransferase, encoded by NC8_RS08145 or tagD [WP_003643222.1].
- ATP + alpha-D-Ribose 5-phosphate ⇌ ADP + H+ + D-Ribose 1,5-bisphosphate in the cytoplasm. ATP:D-ribose-5-phosphate 1-phosphotransferase, encoded by NC8_RS13090 or C7M33_RS01535 [WP_003644660.1].

Genes: NC8_RS07820, WP_003644142.1, WP_003643137.1, WP_003644154.1, NC8_RS07885, NC8_RS08145, tagD, NC8_RS13090, C7M33_RS01535, WP_003644156.1, NC8_RS07895

Subsystem: Nucleotide sugar metabolism